A KEGG organism pathway
Organism: Azoarcus sp. CIB (Prokaryotes > Bacteria > Betaproteobacteria > Azoarcus)
Genes are placed on KEGG's reference pathway by orthology. The organism may not use every step.

[Genes]
AzCIB_3846: type I secretion outer membrane protein, TolC family [K12340]
AzCIB_4436: outer membrane efflux protein [K12340]
AzCIB_2717: type I secretion protein [K11003]
AzCIB_2715: fusion of ABC transporter-type transmembrane and ATP binding protein [K11004]
AzCIB_0183: type II and III secretion system protein [K02453]
AzCIB_3346: general secretion pathway protein D [K02453]
AzCIB_0164: type II secretion system protein F [K02455]
AzCIB_3352: type II secretion system protein [K02455]
AzCIB_0165: type II secretory pathway, pseudopilin PulG [K02456]
AzCIB_3344: general secretion pathway protein G [K02456]
AzCIB_3345: general secretion pathway gspG related transmembrane protein [K02456]
AzCIB_0178: type II secretory pathway, ATPase PulE/Tfp pilus assembly pathway, ATPase PilB [K02454; EC 7.4.2.8]
AzCIB_3351: type II secretion system protein E [K02454; EC 7.4.2.8]
AzCIB_3768: preprotein translocase subunit [K03072]
AzCIB_3769: preprotein translocase subunit [K03074]
AzCIB_4052: preprotein translocase subunit SecE [K03073]
AzCIB_2997: preprotein translocase subunit SecG [K03075]
AzCIB_4019: preprotein translocase subunit SecY [K03076]
AzCIB_3767: preprotein translocase subunit YajC [K03210]
AzCIB_4736: preprotein translocase subunit yidC [K03217]
AzCIB_3777: preprotein translocase subunit SecA [K03070; EC 7.4.2.8]
AzCIB_0609: cell division protein [K03110]
AzCIB_0874: preprotein translocase subunit [K03071]
AzCIB_3636: signal recognition particle protein [K03106; EC 3.6.5.4]
AzCIB_0665: twin-arginine translocation protein TatA [K03116]
AzCIB_0666: Sec-independent protein translocase subunit B [K03117]
AzCIB_0667: Sec-independent protein translocase subunit C [K03118]
AzCIB_3241: Rhs element Vgr protein [K11904]
AzCIB_4696: Rhs element Vgr protein [K11904]
AzCIB_0148: Rhs element Vgr protein [K11904]
AzCIB_3234: hypothetical protein [K11903]
AzCIB_3238: lipoprotein [K11906]
AzCIB_3628: hypothetical protein [K11891]
AzCIB_3240: hypothetical protein [K11892]
AzCIB_3230: ClpV1 protein [K11907]

This pathway is Bacterial secretion system - Azoarcus sp. CIB.
KEGG pathway azi03070
Class: Environmental Information Processing > Membrane transport
